The Consensus Genome-Scale Metabolic Model of Yeast (hongzhonglu/digital_cell_course): C5-branched dibasic acid metabolism
Organism: Saccharomyces cerevisiae S288C
4 reactions and 3 genes.

reaction | equation | compartment | EC | gene rule | PMID
r_0668: itaconate-CoA ligase (ADP-forming) | ATP + CoA + itaconate ⇌ ADP + itaconyl-CoA + phosphate | mitochondrion | 6.2.1.5 | LSC2 [YGR244C] and LSC1 [YOR142W] | 9874242
r_1008: spontaneous cis-aconitate(3-) to trans-aconitate | cis-aconitate ⇌ trans-aconitate | mitochondrion | - | - | 11329290
r_1009: spontaneous cis-aconitate(3-) to trans-aconitate | cis-aconitate ⇌ trans-aconitate | cytoplasm | - | - | 11329290
r_1046: trans-aconitate 3-methyltransferase | S-adenosyl-L-methionine + trans-aconitate → (2E)-3-(methoxycarbonyl)pent-2-enedioic acid + S-adenosyl-L-homocysteine | cytoplasm | 2.1.1.145 | TMT1 [YER175C] | 15147181

Genes: LSC2, LSC1, TMT1